Phenylalanine, tyrosine and tryptophan biosynthesis in Staphylococcus cohnii
Subsystem of 29382.24 (emmamglass/PATHGENN), a genome-scale metabolic model of Staphylococcus cohnii. It holds 20 reactions and 26 genes.
The model file names no subsystems; reactions are grouped by the subsystem or pathway that their identifiers have in BiGG, VMH, KEGG or MetaCyc, so a group may be only a fragment of its pathway.
Gene identifiers with a prefix, such as rsy:RSUY_25790, appear to be sequence matches in KEGG and can belong to other species.

reaction | equation | compartment | EC | gene rule | PMID
L-Arogenate hydro-lyase (decarboxylating) | Pretyrosine + H+ -> L-Phenylalanine + H2O + CO2 | cytosol | 4.2.1.51, 4.2.1.91 | rsy:RSUY_25790 or fha:CDV26_08195 or scoh:BZ166_08840 or ful:C4N20_13790 | -
Shikimate 5-Dehydrogenase | Shikimate + NADP <-> 3-Dehydroshikimate + NADPH + H+ | cytosol | 1.1.1.25, 1.1.1.282 | msu:MS0133 or puv:PUV_21100 or scoh:BZ166_10400 | -
3-Dehydroshikimate hydro-lyase | 3-Dehydroshikimate -> Protocatechuate + H2O | cytosol | 4.2.1.118 | anr:Ana3638_20680 | -
3-DEHYDROQUINATE-DEHYDRATASE-RXN | 5-Dehydroquinate <-> H2O + 3-Dehydroshikimate | cytosol | 4.2.1.10 | snl:BJD96_10650 or puv:PUV_21100 | -
ATP:shikimate 3-phosphotransferase | ATP + Shikimate <-> ADP + H+ + 3-phosphoshikimate | cytosol | 2.7.1.71 | snl:BJD96_06660 | -
3-Phosphoshikimate 1-Carboxyvinyltransferase | 3-phosphoshikimate + Phosphoenolpyruvate -> 5-O--1-Carboxyvinyl-3-phosphoshikimate + Phosphate | cytosol | 2.5.1.19 | scoh:BZ166_11000 or een:BBD30_05545 | -
Chorismate Synthase | 5-O--1-Carboxyvinyl-3-phosphoshikimate -> Phosphate + Chorismate | cytosol | 4.2.3.5 | snl:BJD96_06960 | -
Chorismate Mutase | Chorismate -> Prephenate | cytosol | 5.4.99.5 | scoh:BZ166_10180 or scoh:BZ166_09710 | -
Prephenate Dehydratase | Prephenate + H+ -> Phenylpyruvate + H2O + CO2 | cytosol | 4.2.1.51, 4.2.1.91 | rsy:RSUY_25790 or fha:CDV26_08195 or scoh:BZ166_08840 or ful:C4N20_13790 | -
Prephenate Dehydrogenase | NAD + Prephenate -> p-hydroxyphenylpyruvate + NADH + CO2 | cytosol | 1.3.1.12 | scoh:BZ166_11480 | -
L-arogenate:2-oxoglutarate aminotransferase | Oxaloacetate + Pretyrosine <-> L-Aspartate + Prephenate | cytosol | 2.6.1.57, 2.6.1.78 | mdv:C5Q96_00430 | -
ANS | L-Glutamine + Chorismate -> Pyruvate + L-Glutamate + H+ + Anthranilate | cytosol | 4.1.3.27 | scoh:BZ166_11470 or scoh:BZ166_11475 | -
ANPRT | Anthranilate + PRPP -> N-5-phosphoribosyl-anthranilate + PPi + H+ | cytosol | 2.4.2.18 | daa:AKL17_1428 or snl:BJD96_07485 | -
Pra Isomerase | N-5-phosphoribosyl-anthranilate <-> 1-(2-carboxyphenylamino)-1-deoxyribulose 5-phosphate | cytosol | 5.3.1.24 | scoh:BZ166_11455 | -
1-(2-Carboxyphenylamino)-1-deoxy-D-ribulose-5-phosphate | 1-(2-carboxyphenylamino)-1-deoxyribulose 5-phosphate + H+ -> H2O + CO2 + Indoleglycerol phosphate | cytosol | 4.1.1.48 | scoh:BZ166_11460 | -
(1S,2R)-1-C-(Indol-3-Yl)Glycerol 3-Phosphate D-Glyceraldehyde-3-Phosphate-Lyase | Indoleglycerol phosphate <-> indol + Glyceraldehyde3-phosphate | cytosol | 4.1.2.8, 4.2.1.20 | scoh:BZ166_11445 or scoh:BZ166_11450 | -
L-Serine hydro-lyase (adding indoleglycerol-phosphate) | L-Serine + indol -> L-Tryptophan + H2O | cytosol | 4.2.1.122, 4.2.1.20 | scoh:BZ166_11445 or scoh:BZ166_11450 | -
Chorismate Pyruvate-Lyase (Amino-Accepting; Anthranilate-Forming) | NH3 + Chorismate -> H2O + Pyruvate + H+ + Anthranilate | cytosol | 4.1.3.27 | scoh:BZ166_11470 or scoh:BZ166_11475 | -
Dahpsyn-Rxn.N | H2O + Phosphoenolpyruvate + D-Erythrose4-phosphate -> Phosphate + DAHP | cytosol | 2.5.1.54, 4.1.2.15 | scoh:BZ166_09710 | -
3-Dehydroquinate-Synthase-Rxn.D | DAHP -> Phosphate + 5-Dehydroquinate | cytosol | 4.2.3.4 | scoh:BZ166_10995 | -

Genes: rsy:RSUY_25790, fha:CDV26_08195, scoh:BZ166_08840, ful:C4N20_13790, msu:MS0133, puv:PUV_21100, scoh:BZ166_10400, daa:AKL17_1428, snl:BJD96_07485, anr:Ana3638_20680, scoh:BZ166_10180, scoh:BZ166_09710, snl:BJD96_10650, scoh:BZ166_10995, scoh:BZ166_11000, een:BBD30_05545, scoh:BZ166_11480, snl:BJD96_06960, scoh:BZ166_11445, scoh:BZ166_11450, scoh:BZ166_11470, scoh:BZ166_11475, scoh:BZ166_11460, snl:BJD96_06660, scoh:BZ166_11455, mdv:C5Q96_00430